Gut microbiome atlas model msp_0839: Cysteine and methionine metabolism
Organism: [Clostridium] sp. CAG:964 (metagenomic species pangenome msp_0839)
24 reactions.
The model file names no subsystems; reactions are grouped by the subsystem or pathway that their identifiers have in BiGG, VMH, KEGG or MetaCyc, so a group may be only a fragment of its pathway.

1. serine O-acetyltransferase, EC 2.3.1.30
   Acetyl-CoA + L-Serine -> CoA + O-Acetyl-L-serine  (cytosol)

2. O3-Acetyl-L-serine acetate-lyase (adding hydrogen sulfide), EC 2.5.1.47, 2.5.1.65, 4.2.99.8
   H2S + O-Acetyl-L-serine -> Acetate + H+ + L-Cysteine  (cytosol)

3. O-Acetyl-L-homoserine succinate-lyase (adding cysteine), EC 2.5.1.49, 4.2.99.9
   L-Cysteine + O-Acetyl-L-homoserine <-> Acetate + Cystathionine  (cytosol)

4. L-Cysteine L-homocysteine-lyase (deaminating), EC 4.1.99.1, 4.4.1.1, 4.4.1.8
   H2O + L-Cysteine -> NH3 + Pyruvate + H2S  (cytosol)

5. L-Cystine Lysteine-lyase (deaminating), EC 4.4.1.1, 4.4.1.8
   H2O + L-Cystine <-> NH3 + Pyruvate + Thiocysteine  (cytosol)

6. O-Acetyl-L-homoserine acetate-lyase (adding methanethiol), EC 2.5.1.49, 4.2.99.8, 4.2.99.10
   H2S + O-Acetyl-L-homoserine -> Acetate + H+ + Homocysteine  (cytosol)

7. S-Adenosyl-L-homocysteine hydrolase, EC 3.3.1.1
   Adenosine + Homocysteine -> H2O + S-Adenosyl-homocysteine  (cytosol)

8. S-Adenosyl-L-homocysteine homocysteinylribohydrolase, EC 3.2.2.9
   H2O + S-Adenosyl-homocysteine <-> Adenine + S-Ribosylhomocysteine  (cytosol)

9. Methylthioadenosine methylthioribohydrolase, EC 3.2.2.16, 3.2.2.9
   H2O + 5-Methylthioadenosine <-> Adenine + 5-Methylthio-D-ribose  (cytosol)

10. S-Adenosyl-L-methionine:L-homocysteine S-methyltransferase, EC 2.1.1.10
   S-Adenosyl-L-methionine + Homocysteine -> S-Adenosyl-homocysteine + L-Methionine + H+  (cytosol)

11. ATP:L-methione S-adenosyltransferase, EC 2.5.1.6
   H2O + ATP + L-Methionine <-> Phosphate + PPi + S-Adenosyl-L-methionine  (cytosol)

12. L-Methionine methanethiol-lyase (deaminating), EC 4.4.1.11
   H2O + L-Methionine <-> NH3 + 2-Oxobutyrate + MTTL  (cytosol)

13. 5-Methyltetrahydrofolate:L-homocysteine S-methyltransferase, EC 2.1.1.13, 2.1.1.14
   5-Methyltetrahydrofolate + Homocysteine -> L-Methionine + Tetrahydrofolate  (cytosol)

14. 5-Methyltetrahydropteroyltri-L-glutamate:L-homocysteine, EC 2.1.1.14
   5-Methyltetrahydropteroyltri-L-glutamate + Homocysteine -> L-Methionine + Tetrahydropteroyltri-L-glutamate  (cytosol)

15. O-Succinyl-L-homoserine succinate-lyase (adding cysteine), EC 2.5.1.48, 4.2.99.9, 2.5.1.-
   H2S + O-Succinyl-L-homoserine -> Succinate + H+ + Homocysteine  (cytosol)

16. L-Serine hydro-lyase (deaminating), EC 4.3.1.17
   L-Serine <-> H2O + Dehydroalanine  (cytosol)

17. Acetyl-CoA:L-homoserine O-acetyltransferase, EC 2.3.1.31
   Acetyl-CoA + L-Homoserine -> CoA + O-Acetyl-L-homoserine  (cytosol)

18. O-Acetyl-L-homoserine acetate-lyase (adding methanethiol), EC 2.5.1.49
   H2S2O3 + O-Acetyl-L-homoserine + trdrd -> Acetate + Sulfite + Homocysteine + trdox  (cytosol)

19. 3-Mercaptopyruvate:cyanide sulfurtransferase, EC 2.8.1.2
   Sulfite + Mercaptopyruvate -> Pyruvate + H+ + H2S2O3  (cytosol)

20. Succinyl-CoA:L-homoserine O-succinyltransferase, EC 2.3.1.46
   Succinyl-CoA + L-Homoserine -> CoA + O-Succinyl-L-homoserine  (cytosol)

21. O-Succinyl-L-homoserine succinate-lyase (adding cysteine), EC 2.5.1.48, 4.2.99.9
   H2O + O-Succinyl-L-homoserine -> NH3 + Succinate + H+ + 2-Oxobutyrate  (cytosol)

22. S-Adenosylmethioninamine:putrescine 3-aminopropyltransferase, EC 2.5.1.16
   Putrescine + S-Adenosylmethioninamine -> H+ + 5-Methylthioadenosine + Spermidine  (cytosol)

23. S-Adenosylmethioninamine:putrescine 3-aminopropyltransferase, EC 2.5.1.16, 2.5.1.22
   Spermidine + S-Adenosylmethioninamine -> H+ + 5-Methylthioadenosine + Spermine  (cytosol)

24. (R)-2-Hydroxyacid:NAD+ oxidoreductase, EC 1.1.1.272
   NADH + H+ + 3-Sulfopyruvate -> NAD + (S)-3-Sulfolactate  (cytosol)